AGORA2 Sarcina nov ERR1022347: Starch and sucrose metabolism
Organism: Sarcina nov ERR1022347
18 reactions and 12 genes.

1. Amylomaltase (maltotriose), EC 2.4.1.25
   Maltose + maltotriose -> D-glucose + Maltotetraose  (cytosol)
   Genes: ERR1022347.contigs.RAST.CDS.763
   MetaNetX MNXR94163

2. beta-glucosidase (methyl-alpha-D-glucoside), EC 3.2.1.21
   H2O + alpha-Methyl-D-glucoside <-> D-glucose + methanol  (cytosol)
   Genes: ERR1022347.contigs.RAST.CDS.733
   MetaNetX MNXR94312

3. beta-glucosidase, EC 3.2.1.21
   H2O + beta-Methylglucoside <-> D-glucose + methanol  (cytosol)
   Genes: ERR1022347.contigs.RAST.CDS.733
   MetaNetX MNXR94313

4. Maltose phosphorylase, EC 2.4.1.8
   Maltose + phosphate <-> beta D-Glucose 1-phosphate + D-glucose  (cytosol)
   Genes: ERR1022347.contigs.RAST.CDS.2466 and ERR1022347.contigs.RAST.CDS.2466
   MetaNetX MNXR93724

5. alpha,alpha-Trehalose:orthophosphate beta-D-glucosyltransferase, EC 2.4.1.64
   phosphate + Trehalose <-> beta D-Glucose 1-phosphate + D-glucose  (cytosol)
   Genes: ERR1022347.contigs.RAST.CDS.2466 and ERR1022347.contigs.RAST.CDS.2466
   MetaNetX MNXR93767

6. Amylomaltase (maltotetraose), EC 2.4.1.25
   Maltose + Maltotetraose -> D-glucose + maltopentaose  (cytosol)
   Genes: ERR1022347.contigs.RAST.CDS.763
   MetaNetX MNXR94164

7. Amylomaltase (maltopentaose), EC 2.4.1.25
   Maltose + maltopentaose -> D-glucose + Maltohexaose  (cytosol)
   Genes: ERR1022347.contigs.RAST.CDS.763
   MetaNetX MNXR94165

8. Amylomaltase (maltohexaose), EC 2.4.1.25
   Maltose + Maltohexaose -> D-glucose + maltoheptaose  (cytosol)
   Genes: ERR1022347.contigs.RAST.CDS.763
   MetaNetX MNXR94166

9. Maltodextrin phosphorylase (maltoheptaose), EC 2.4.1.1
   maltoheptaose + phosphate <-> D-Glucose 1-phosphate + Maltohexaose  (cytosol)
   Genes: ERR1022347.contigs.RAST.CDS.762
   MetaNetX MNXR39736

10. Maltodextrin phosphorylase (maltopentaose), EC 2.4.1.1
   maltopentaose + phosphate <-> D-Glucose 1-phosphate + Maltotetraose  (cytosol)
   Genes: ERR1022347.contigs.RAST.CDS.762
   MetaNetX MNXR83380

11. Maltodextrin phosphorylase (maltohexaose), EC 2.4.1.1
   Maltohexaose + phosphate <-> D-Glucose 1-phosphate + maltopentaose  (cytosol)
   Genes: ERR1022347.contigs.RAST.CDS.762
   MetaNetX MNXR39735

12. 1,4-beta-D-Glucan glucohydrolase, EC 3.2.1.21
   cellobiose + H2O -> 2 D-glucose  (cytosol)
   Genes: ERR1022347.contigs.RAST.CDS.733
   MetaNetX MNXR6106

13. glycogen synthase (ADPGlc), EC 2.4.1.21
   ADP alpha-D-glucoside(2-) -> ADP + Glycogen + H+  (cytosol)
   Genes: ERR1022347.contigs.RAST.CDS.147
   MetaNetX MNXR80378

14. glycogen phosphorylase
   Glycogen + phosphate -> D-Glucose 1-phosphate  (cytosol)
   Genes: ERR1022347.contigs.RAST.CDS.762 or ERR1022347.contigs.RAST.CDS.148
   MetaNetX MNXR93939

15. Alpha-Glucosidase, EC 3.2.1.20
   H2O + Maltose -> 2 D-glucose  (cytosol)
   Genes: (ERR1022347.contigs.RAST.CDS.764 or ERR1022347.contigs.RAST.CDS.864) or ERR1022347.contigs.RAST.CDS.2285
   KEGG R00028; MetaNetX MNXR101350

16. maltose-6-phosphate hydrolase, EC 3.2.1.122
   H2O + Maltose 6-phosphate -> D-Glucose 6-phosphate + D-glucose  (cytosol)
   Genes: ERR1022347.contigs.RAST.CDS.522
   MetaNetX MNXR93691

17. maltose O-acetyltransferase, EC 2.3.1.79
   Acetyl-CoA + Maltose <-> Acetyl-maltose + CoA  (cytosol)
   Genes: ERR1022347.contigs.RAST.CDS.538
   MetaNetX MNXR3392

18. trehalose-6-phosphate hydrolase, EC 3.2.1.93
   H2O + alpha,alpha-Trehalose 6-phosphate -> D-Glucose 6-phosphate + D-glucose  (cytosol)
   Genes: ERR1022347.contigs.RAST.CDS.1079
   MetaNetX MNXR93690